A KEGG organism pathway
Organism: Streptomyces goshikiensis (Prokaryotes > Bacteria > Actinomycetota > Streptomyces) (part 1 of 2)
Derived from the reference map by orthology, which does not show that the pathway is active here.

## Reaction sequence 1
(1) Cob(II)yrinate a,c diamide => Adenosyl cobyrinate a,c diamide. 2 ATP + 2 Cob(II)yrinate a,c diamide + [Reduced NADPH---hemoprotein reductase] <=> 2 Triphosphate + 2 Adenosyl cobyrinate a,c diamide + [Oxidized NADPH---hemoprotein reductase] (R12184, EC 2.5.1.17). Catalysed by cob(I)alamin adenosyltransferase: PET44_22355; cob(I)alamin adenosyltransferase: cobO (PET44_08260).
(2) Adenosyl cobyrinate a,c diamide => Adenosyl cobyrinate hexaamide. Adenosyl cobyrinate a,c diamide + 4 L-Glutamine + 4 ATP + 4 H2O <=> Adenosyl cobyrinate hexaamide + 4 L-Glutamate + 4 Orthophosphate + 4 ADP (R05225, EC 6.3.5.10). Catalysed by adenosylcobyric acid synthase: PET44_08250.
(3) Adenosyl cobyrinate hexaamide => Adenosyl cobinamide. ATP + Adenosyl cobyrinate hexaamide + (R)-1-Aminopropan-2-ol <=> ADP + Orthophosphate + Adenosyl cobinamide (R07302, EC 6.3.1.10). Catalysed by adenosylcobinamide-phosphate synthase: PET44_08245.
(4) Adenosyl cobinamide => Adenosyl cobinamide phosphate. Adenosyl cobinamide + ATP <=> Adenosyl cobinamide phosphate + ADP (R05221, EC 2.7.1.156). Catalysed by adenosylcobinamide kinase / adenosylcobinamide-phosphate guanylyltransferase: PET44_09725. Alternatively: Adenosyl cobinamide + GTP <=> Adenosyl cobinamide phosphate + GDP (R06558, EC 2.7.1.156). Catalysed by adenosylcobinamide kinase / adenosylcobinamide-phosphate guanylyltransferase: PET44_09725.
- Alternative to steps 3-4: Adenosyl cobyrinate hexaamide => Adenosyl cobinamide phosphate. Adenosyl cobyrinate hexaamide + D-1-Aminopropan-2-ol O-phosphate + ATP <=> Adenosyl cobinamide phosphate + ADP + Orthophosphate (R06529, EC 6.3.1.10). Catalysed by adenosylcobinamide-phosphate synthase: PET44_08245.
(5) Adenosyl cobinamide phosphate => Adenosine-GDP-cobinamide. Adenosyl cobinamide phosphate + GTP <=> Adenosine-GDP-cobinamide + Diphosphate (R05222, EC 2.7.7.62). Catalysed by adenosylcobinamide kinase / adenosylcobinamide-phosphate guanylyltransferase: PET44_09725.
(6) New starting compound: Dimethylbenzimidazole => N1-(5-Phospho-alpha-D-ribosyl)-5,6-dimethylbenzimidazole. Nicotinate D-ribonucleotide + Dimethylbenzimidazole <=> Nicotinate + N1-(5-Phospho-alpha-D-ribosyl)-5,6-dimethylbenzimidazole + H+ (R04148, EC 2.4.2.21). Catalysed by nicotinate-nucleotide--dimethylbenzimidazole phosphoribosyltransferase: cobT (PET44_06730), cobT (PET44_09730).
(7) N1-(5-Phospho-alpha-D-ribosyl)-5,6-dimethylbenzimidazole => alpha-Ribazole. N1-(5-Phospho-alpha-D-ribosyl)-5,6-dimethylbenzimidazole + H2O <=> alpha-Ribazole + Orthophosphate (R04594, EC 3.1.3.73). Catalysed by ribonuclease H / adenosylcobalamin/alpha-ribazole phosphatase: PET44_10275.
(8) Adenosine-GDP-cobinamide + alpha-Ribazole => Cobamide coenzyme. Cobamide coenzyme + GMP <=> Adenosine-GDP-cobinamide + alpha-Ribazole (R05223, EC 2.7.8.26). Catalysed by adenosylcobinamide-GDP ribazoletransferase: PET44_09690.

## Reaction sequence 2
(1) L-Glutamyl-tRNA(Glu) => (S)-4-Amino-5-oxopentanoate. L-Glutamyl-tRNA(Glu) + NADPH + H+ <=> (S)-4-Amino-5-oxopentanoate + tRNA(Glu) + NADP+ (R04109, EC 1.2.1.70). Catalysed by glutamyl-tRNA reductase: PET44_18625.
(2) (S)-4-Amino-5-oxopentanoate => 5-Aminolevulinate. 5-Aminolevulinate <=> (S)-4-Amino-5-oxopentanoate (R02272, EC 5.4.3.8). Catalysed by glutamate-1-semialdehyde 2,1-aminomutase: hemL (PET44_18750).
(3) 5-Aminolevulinate => Porphobilinogen. 2 5-Aminolevulinate <=> Porphobilinogen + 2 H2O (R00036, EC 4.2.1.24). Catalysed by porphobilinogen synthase: hemB (PET44_18640).
(4) Porphobilinogen => Hydroxymethylbilane. 4 Porphobilinogen + H2O <=> Hydroxymethylbilane + 4 Ammonia (R00084, EC 2.5.1.61). Catalysed by hydroxymethylbilane synthase: hemC (PET44_01415), hemC (PET44_18630).
(5) Hydroxymethylbilane => Uroporphyrinogen III. Hydroxymethylbilane <=> Uroporphyrinogen III + H2O (R03165, EC 4.2.1.75). Catalysed by uroporphyrinogen-III synthase: PET44_12815; uroporphyrinogen III methyltransferase / synthase: PET44_18635.
(6) Uroporphyrinogen III => Coproporphyrinogen III. Uroporphyrinogen III <=> Coproporphyrinogen III + 4 CO2 (R03197, EC 4.1.1.37). Catalysed by uroporphyrinogen decarboxylase: hemE (PET44_25060).
(7) Coproporphyrinogen III => Coproporphyrin III. Coproporphyrinogen III + 3 Oxygen <=> Coproporphyrin III + 3 Hydrogen peroxide (R04178, EC 1.3.3.15). Catalysed by protoporphyrinogen/coproporphyrinogen III oxidase: hemG (PET44_25085).
(8) Coproporphyrin III => Fe-coproporphyrin III. Fe-coproporphyrin III + 2 H+ <=> Coproporphyrin III + Fe2+ (R11329, EC 4.99.1.9). Catalysed by protoporphyrin/coproporphyrin ferrochelatase: PET44_24545.
(9) Fe-coproporphyrin III => Heme. Fe-coproporphyrin III + 2 Hydrogen peroxide <=> Heme + 2 CO2 + 4 H2O (R11522, EC 1.3.98.5). Catalysed by hydrogen peroxide-dependent heme synthase: PET44_25090.

## Reaction sequence 3
(1) L-Glutamyl-tRNA(Glu) => (S)-4-Amino-5-oxopentanoate. Reaction R04109 (PET44_18625), as in step 1 of reaction sequence 2.
(2) (S)-4-Amino-5-oxopentanoate => 5-Aminolevulinate. Reaction R02272 (hemL), as in step 2 of reaction sequence 2.
(3) 5-Aminolevulinate => Porphobilinogen. Reaction R00036 (hemB), as in step 3 of reaction sequence 2.
(4) Porphobilinogen => Hydroxymethylbilane. Reaction R00084 (hemC), as in step 4 of reaction sequence 2.
(5) Hydroxymethylbilane => Uroporphyrinogen III. Reaction R03165 (PET44_12815, PET44_18635), as in step 5 of reaction sequence 2.
(6) Uroporphyrinogen III => Precorrin 2. 2 S-Adenosyl-L-methionine + Uroporphyrinogen III <=> 2 S-Adenosyl-L-homocysteine + Precorrin 2 (R03194, EC 2.1.1.107). Catalysed by uroporphyrin-III C-methyltransferase / precorrin-2 dehydrogenase / sirohydrochlorin ferrochelatase: cobA (PET44_06725); uroporphyrinogen III methyltransferase / synthase: PET44_18635.
(7) Precorrin 2 => Sirohydrochlorin. Precorrin 2 + NAD+ <=> Sirohydrochlorin + NADH + H+ (R03947, EC 1.3.1.76). Catalysed by uroporphyrin-III C-methyltransferase / precorrin-2 dehydrogenase / sirohydrochlorin ferrochelatase: cobA.
(8) Sirohydrochlorin => Siroheme. Siroheme + 2 H+ <=> Fe2+ + Sirohydrochlorin (R02864, EC 4.99.1.4). Catalysed by uroporphyrin-III C-methyltransferase / precorrin-2 dehydrogenase / sirohydrochlorin ferrochelatase: cobA.

## Reaction sequence 4
(1) L-Aspartate => Iminoaspartate. L-Aspartate + Oxygen <=> Iminoaspartate + Hydrogen peroxide (R00481, EC 1.4.3.16). Catalysed by L-aspartate oxidase: PET44_18355.
(2) Iminoaspartate => Quinolinate. Quinolinate + 2 H2O + Orthophosphate <=> Iminoaspartate + Glycerone phosphate (R04292, EC 2.5.1.72). Catalysed by quinolinate synthase: nadA (PET44_09670).
(3) Quinolinate => Nicotinate D-ribonucleotide. Nicotinate D-ribonucleotide + Diphosphate + CO2 <=> Quinolinate + 5-Phospho-alpha-D-ribose 1-diphosphate (R03348, EC 2.4.2.19). Catalysed by nicotinate-nucleotide pyrophosphorylase (carboxylating): nadC (PET44_18360).
(4) Nicotinate D-ribonucleotide => Deamino-NAD+. ATP + Nicotinate D-ribonucleotide <=> Diphosphate + Deamino-NAD+ (R03005, EC 2.7.7.18). Catalysed by nicotinate-nucleotide adenylyltransferase: nadD (PET44_11305).
(5) Deamino-NAD+ => NAD+. ATP + Deamino-NAD+ + Ammonia <=> AMP + Diphosphate + NAD+ (R00189, EC 6.3.1.5). Catalysed by NAD+ synthase: nadE (PET44_29480). Alternatively: ATP + Deamino-NAD+ + L-Glutamine + H2O <=> AMP + Diphosphate + NAD+ + L-Glutamate (R00257, EC 6.3.5.1). Catalysed by NAD+ synthase (glutamine-hydrolysing): PET44_10100.

## Reaction sequence 5
(1) Chorismate => 3-[(1-Carboxyvinyl)oxy]benzoate. Chorismate <=> 3-[(1-Carboxyvinyl)oxy]benzoate + H2O (R10666, EC 4.2.1.151). Catalysed by chorismate dehydratase: PET44_18910.
(2) 3-[(1-Carboxyvinyl)oxy]benzoate => 6-Amino-6-deoxyfutalosine. S-Adenosyl-L-methionine + 3-[(1-Carboxyvinyl)oxy]benzoate + H2O <=> 6-Amino-6-deoxyfutalosine + L-Methionine + HCO3- (R10667, EC 2.5.1.120). Catalysed by aminodeoxyfutalosine synthase: mqnE (PET44_18840).
(3) 6-Amino-6-deoxyfutalosine => Futalosine. 6-Amino-6-deoxyfutalosine + H2O <=> Futalosine + Ammonia (R10695, EC 3.5.4.40). Catalysed by aminodeoxyfutalosine deaminase: PET44_23720.
(4) Futalosine => Dehypoxanthine futalosine. Futalosine + H2O <=> Dehypoxanthine futalosine + Hypoxanthine (R08587, EC 3.2.2.26). Catalysed by futalosine hydrolase: PET44_14800.
(5) Dehypoxanthine futalosine => Cyclic dehypoxanthine futalosine. Dehypoxanthine futalosine + S-Adenosyl-L-methionine <=> Cyclic dehypoxanthine futalosine + 5'-Deoxyadenosine + L-Methionine (R08588, EC 1.21.98.1). Catalysed by cyclic dehypoxanthinyl futalosine synthase: mqnC (PET44_18920).
(6) Cyclic dehypoxanthine futalosine => 1,4-Dihydroxy-6-naphthoate. Cyclic dehypoxanthine futalosine <=> 1,4-Dihydroxy-6-naphthoate + Glycerone (R08589, EC 4.1.99.29). Catalysed by 5,8-dihydroxy-2-naphthoate synthase: PET44_14805.

## Reaction sequence 6
(1) UMP <=> UDP. ATP + UMP <=> ADP + UDP (R00158, EC 2.7.4.22). Catalysed by uridylate kinase: pyrH (PET44_23620).
(2) UDP <=> UTP. ATP + UDP <=> ADP + UTP (R00156, EC 2.7.4.6). Catalysed by nucleoside-diphosphate kinase: ndk (PET44_11455).
(3) UTP => CTP. ATP + UTP + Ammonia <=> ADP + Orthophosphate + CTP (R00571, EC 6.3.4.2). Catalysed by CTP synthase: PET44_07820. Alternatively: ATP + UTP + L-Glutamine + H2O <=> ADP + Orthophosphate + CTP + L-Glutamate (R00573, EC 6.3.4.2). Catalysed by CTP synthase: PET44_07820.
(4) CTP <=> CDP. ATP + CDP <=> ADP + CTP (R00570, EC 2.7.4.6). Catalysed by nucleoside-diphosphate kinase: ndk.

## Reaction sequence 7
(1) L-Valine <=> 3-Methyl-2-oxobutanoic acid. L-Valine + 2-Oxoglutarate <=> 3-Methyl-2-oxobutanoic acid + L-Glutamate (R01214, EC 2.6.1.42). Catalysed by branched-chain amino acid aminotransferase: PET44_06665, PET44_23130.
(2) 3-Methyl-2-oxobutanoic acid => 2-Dehydropantoate. 5,10-Methylenetetrahydrofolate + 3-Methyl-2-oxobutanoic acid + H2O <=> Tetrahydrofolate + 2-Dehydropantoate (R01226, EC 2.1.2.11). Catalysed by 3-methyl-2-oxobutanoate hydroxymethyltransferase: panB (PET44_10110).
(3) 2-Dehydropantoate => (R)-Pantoate. (R)-Pantoate + NADP+ <=> 2-Dehydropantoate + NADPH + H+ (R02472, EC 1.1.1.169). Catalysed by 2-dehydropantoate 2-reductase: PET44_25300.
(4) New starting compound: L-Aspartate => beta-Alanine. L-Aspartate <=> beta-Alanine + CO2 (R00489, EC 4.1.1.11). Catalysed by aspartate 1-decarboxylase: PET44_27880.
(5) (R)-Pantoate + beta-Alanine => Pantothenate. ATP + (R)-Pantoate + beta-Alanine <=> AMP + Diphosphate + Pantothenate (R02473, EC 6.3.2.1). Catalysed by pantoate--beta-alanine ligase: panC (PET44_18350).

## Reaction sequence 8
(1) Pantothenate => D-4'-Phosphopantothenate. ATP + Pantothenate <=> ADP + D-4'-Phosphopantothenate (R03018, EC 2.7.1.33). Catalysed by type I pantothenate kinase: coaA (PET44_19615); type III pantothenate kinase: PET44_18365.
(2) D-4'-Phosphopantothenate => (R)-4'-Phosphopantothenoyl-L-cysteine. CTP + D-4'-Phosphopantothenate + L-Cysteine <=> CMP + Diphosphate + (R)-4'-Phosphopantothenoyl-L-cysteine (R04231, EC 6.3.2.5). Catalysed by phosphopantothenoylcysteine decarboxylase / phosphopantothenate---cysteine ligase: coaBC (PET44_06305).
(3) (R)-4'-Phosphopantothenoyl-L-cysteine => Pantetheine 4'-phosphate. (R)-4'-Phosphopantothenoyl-L-cysteine <=> Pantetheine 4'-phosphate + CO2 (R03269, EC 4.1.1.36). Catalysed by phosphopantothenoylcysteine decarboxylase / phosphopantothenate---cysteine ligase: coaBC.
(4) Pantetheine 4'-phosphate => Dephospho-CoA. ATP + Pantetheine 4'-phosphate <=> Diphosphate + Dephospho-CoA (R03035, EC 2.7.7.3). Catalysed by pantetheine-phosphate adenylyltransferase: coaD (PET44_23370).
(5) Dephospho-CoA => CoA. ATP + Dephospho-CoA <=> ADP + CoA (R00130, EC 2.7.1.24). Catalysed by dephospho-CoA kinase: coaE (PET44_08695).

## Reaction sequence 9
(1) Pimeloyl-[acyl-carrier protein] => 8-Amino-7-oxononanoate. Pimeloyl-[acyl-carrier protein] + L-Alanine <=> 8-Amino-7-oxononanoate + Acyl-carrier protein + CO2 (R10124, EC 2.3.1.47). Catalysed by 8-amino-7-oxononanoate synthase: PET44_27125.
(2) New starting compound: Pimeloyl-CoA => 8-Amino-7-oxononanoate. Pimeloyl-CoA + L-Alanine <=> 8-Amino-7-oxononanoate + CoA + CO2 (R03210, EC 2.3.1.47). Catalysed by 8-amino-7-oxononanoate synthase: PET44_27125.
(3) 8-Amino-7-oxononanoate => 7,8-Diaminononanoate. S-Adenosyl-L-methionine + 8-Amino-7-oxononanoate <=> S-Adenosyl-4-methylthio-2-oxobutanoate + 7,8-Diaminononanoate (R03231, EC 2.6.1.62). Catalysed by adenosylmethionine---8-amino-7-oxononanoate aminotransferase: PET44_27115.
(4) 7,8-Diaminononanoate => Dethiobiotin. ATP + 7,8-Diaminononanoate + CO2 <=> ADP + Orthophosphate + Dethiobiotin (R03182, EC 6.3.3.3). Catalysed by dethiobiotin synthetase: bioD (PET44_27110).
(5) Dethiobiotin => Biotin. Dethiobiotin + Sulfur donor + 2 S-Adenosyl-L-methionine + 2 e- + 2 H+ <=> Biotin + 2 L-Methionine + 2 5'-Deoxyadenosine (R01078, EC 2.8.1.6). Catalysed by biotin synthase: bioB (PET44_27120).

## Reaction sequence 10
(1) IMP => N6-(1,2-Dicarboxyethyl)-AMP. GTP + IMP + L-Aspartate <=> GDP + Orthophosphate + N6-(1,2-Dicarboxyethyl)-AMP (R01135, EC 6.3.4.4). Catalysed by adenylosuccinate synthase: PET44_17515.
(2) N6-(1,2-Dicarboxyethyl)-AMP => AMP. N6-(1,2-Dicarboxyethyl)-AMP <=> Fumarate + AMP (R01083, EC 4.3.2.2). Catalysed by adenylosuccinate lyase: purB (PET44_27085).
(3) AMP => ADP. ATP + AMP <=> 2 ADP (R00127, EC 2.7.4.3). Catalysed by adenylate kinase: PET44_19540.
(4) ADP => ATP. ATP + NDP <=> ADP + Nucleoside triphosphate (R00331, EC 2.7.4.6). Catalysed by nucleoside-diphosphate kinase: ndk.

## Reaction sequence 11
(1) Octanoyl-[acp] => [Lipoyl-carrier protein E2]-N6-octanoyl-L-lysine. Octanoyl-[acp] + Lipoyl-carrier protein E2 <=> [Lipoyl-carrier protein E2]-N6-octanoyl-L-lysine + Acyl-carrier protein (R12427, EC 2.3.1.181). Catalysed by lipoyl(octanoyl) transferase: lipB (PET44_09855).
(2) [Lipoyl-carrier protein E2]-N6-octanoyl-L-lysine => Enzyme N6-(dihydrolipoyl)lysine. [Lipoyl-carrier protein E2]-N6-octanoyl-L-lysine + [Fe-S] cluster scaffold protein carrying a [4Fe-4S]2+ cluster + 2 S-Adenosyl-L-methionine + 2 Reduced [2Fe-2S] ferredoxin + 8 H+ <=> Enzyme N6-(dihydrolipoyl)lysine + [Fe-S] cluster scaffold protein + 2 Hydrogen sulfide + 4 Fe2+ + 2 L-Methionine + 2 5'-Deoxyadenosine + 2 Oxidized [2Fe-2S] ferredoxin (R12423, EC 2.8.1.8). Catalysed by lipoyl synthase: lipA (PET44_09850).
(3) From the substrate of step 1: Octanoyl-[acp] => [Glycine cleavage system H]-N6-octanoyl-L-lysine. Octanoyl-[acp] + Glycine cleavage system H <=> [Glycine cleavage system H]-N6-octanoyl-L-lysine + Acyl-carrier protein (R12428, EC 2.3.1.181). Catalysed by lipoyl(octanoyl) transferase: lipB.
(4) [Glycine cleavage system H]-N6-octanoyl-L-lysine => Dihydrolipoylprotein. [Glycine cleavage system H]-N6-octanoyl-L-lysine + [Fe-S] cluster scaffold protein carrying a [4Fe-4S]2+ cluster + 2 S-Adenosyl-L-methionine + 2 Reduced [2Fe-2S] ferredoxin + 8 H+ <=> Dihydrolipoylprotein + [Fe-S] cluster scaffold protein + 2 Hydrogen sulfide + 4 Fe2+ + 2 L-Methionine + 2 5'-Deoxyadenosine + 2 Oxidized [2Fe-2S] ferredoxin (R12424, EC 2.8.1.8). Catalysed by lipoyl synthase: lipA.

## Reaction sequence 12
(1) L-Glutamate => gamma-L-Glutamyl-L-cysteine. ATP + L-Glutamate + L-Cysteine <=> ADP + Orthophosphate + gamma-L-Glutamyl-L-cysteine (R00894, EC 6.3.2.2). Catalysed by glutamate---cysteine ligase: egtA (PET44_28120).
(2) gamma-L-Glutamyl-L-cysteine => Glutathione. ATP + gamma-L-Glutamyl-L-cysteine + Glycine <=> ADP + Orthophosphate + Glutathione (R00497, EC 6.3.2.3). Catalysed by glutathione synthase: PET44_22510.

## Reaction sequence 13
(1) Uroporphyrinogen III => Precorrin 2. Reaction R03194 (cobA, PET44_18635), as in step 6 of reaction sequence 3.
(2) Precorrin 2 => Precorrin 3A. S-Adenosyl-L-methionine + Precorrin 2 <=> S-Adenosyl-L-homocysteine + Precorrin 3A + H+ (R03948, EC 2.1.1.130). Catalysed by precorrin-2 C20-methyltransferase / precorrin-3B C17-methyltransferase: PET44_25510.
(3) Precorrin 3A => Precorrin 3B. Precorrin 3A + Oxygen + NADH + H+ <=> Precorrin 3B + NAD+ + H2O (R05217, EC 1.14.13.83). Catalysed by precorrin-3B synthase: PET44_25500.
(4) Precorrin 3B => Precorrin 4. S-Adenosyl-L-methionine + Precorrin 3B <=> S-Adenosyl-L-homocysteine + Precorrin 4 (R05180, EC 2.1.1.131). Catalysed by precorrin-2 C20-methyltransferase / precorrin-3B C17-methyltransferase: PET44_25510.
(5) Precorrin 4 => Precorrin 5. S-Adenosyl-L-methionine + Precorrin 4 <=> S-Adenosyl-L-homocysteine + Precorrin 5 (R05181, EC 2.1.1.133). Catalysed by precorrin-4/cobalt-precorrin-4 C11-methyltransferase: cobM (PET44_25520).
(6) Precorrin 5 => Precorrin 6X. Precorrin 6X + Acetate + S-Adenosyl-L-homocysteine <=> Precorrin 5 + S-Adenosyl-L-methionine + H2O (R05219, EC 2.1.1.152). Catalysed by precorrin-6A synthase: cobF (PET44_05495).
(7) Precorrin 6X => Precorrin 6Y. Precorrin 6Y + NADP+ <=> Precorrin 6X + NADPH + H+ (R05150, EC 1.3.1.54). Catalysed by precorrin-6A/cobalt-precorrin-6A reductase: PET44_25515.
(8) Precorrin 6Y => Precorrin 8X. 2 S-Adenosyl-L-methionine + Precorrin 6Y <=> 2 S-Adenosyl-L-homocysteine + Precorrin 8X + CO2 (R05149, EC 2.1.1.132). Catalysed by precorrin-6B C5,15-methyltransferase / cobalt-precorrin-6B C5,C15-methyltransferase: cbiE (PET44_06735), cbiE (PET44_25525).
(9) Precorrin 8X <=> Hydrogenobyrinate (R05177, EC 5.4.99.61). Catalysed by precorrin-8X/cobalt-precorrin-8 methylmutase: PET44_25505.
(10) Hydrogenobyrinate => Hydrogenobyrinate a,c diamide. Hydrogenobyrinate + 2 L-Glutamine + 2 ATP + 2 H2O <=> Hydrogenobyrinate a,c diamide + 2 Orthophosphate + 2 L-Glutamate + 2 ADP (R05224, EC 6.3.5.9). Catalysed by cobyrinic acid a,c-diamide synthase: PET44_08265.
(11) Hydrogenobyrinate a,c diamide => Cob(II)yrinate a,c diamide. Hydrogenobyrinate a,c diamide + Cobalt ion + ATP + H2O <=> Cob(II)yrinate a,c diamide + Orthophosphate + ADP + H+ (R05227, EC 6.6.1.2). Catalysed by cobaltochelatase CobN: cobN (PET44_25495).

## Reaction sequence 14 (genes listed for only part of it)
(1) L-Glutamate => L-Glutamyl-tRNA(Glu). tRNA(Glu) + L-Glutamate + ATP <=> L-Glutamyl-tRNA(Glu) + Diphosphate + AMP (R05578, EC 6.1.1.17). Catalysed by glutamyl-tRNA synthetase: gltX (PET44_23245).
(2) L-Glutamyl-tRNA(Glu) => (S)-4-Amino-5-oxopentanoate. Reaction R04109 (PET44_18625), as in step 1 of reaction sequence 2.
(3) (S)-4-Amino-5-oxopentanoate => 5-Aminolevulinate. Reaction R02272 (hemL), as in step 2 of reaction sequence 2.
(4) 5-Aminolevulinate => Porphobilinogen. Reaction R00036 (hemB), as in step 3 of reaction sequence 2.
(5) Porphobilinogen => Hydroxymethylbilane. Reaction R00084 (hemC), as in step 4 of reaction sequence 2.
(6) Hydroxymethylbilane => Uroporphyrinogen III. Reaction R03165 (PET44_12815, PET44_18635), as in step 5 of reaction sequence 2.
(7) Uroporphyrinogen III => Coproporphyrinogen III. Reaction R03197 (hemE), as in step 6 of reaction sequence 2.
(8) Coproporphyrinogen III => Protoporphyrinogen IX. Reaction R03220 or R06895. No gene is listed for this step.
(9) Protoporphyrinogen IX => Protoporphyrin. Protoporphyrinogen IX + 3 Oxygen <=> Protoporphyrin + 3 Hydrogen peroxide (R03222, EC 1.3.3.4). Catalysed by protoporphyrinogen/coproporphyrinogen III oxidase: hemG. Alternatively: Protoporphyrinogen IX + 3 Quinone <=> Protoporphyrin + 3 Hydroquinone (R09489, EC 1.3.5.3). Catalysed by menaquinone-dependent protoporphyrinogen oxidase: PET44_00735.
(10) Protoporphyrin => Heme. Protoporphyrin + Fe2+ <=> Heme + 2 H+ (R00310, EC 4.98.1.1). Catalysed by protoporphyrin/coproporphyrin ferrochelatase: PET44_24545.

## Reaction sequence 15 (genes listed for only part of it)
(1) GTP => 2,5-Diamino-6-(5-phospho-D-ribosylamino)pyrimidin-4(3H)-one. GTP + 4 H2O <=> Formate + 2,5-Diamino-6-(5-phospho-D-ribosylamino)pyrimidin-4(3H)-one + 2 Orthophosphate (R00425, EC 3.5.4.25). Catalysed by 3,4-dihydroxy 2-butanone 4-phosphate synthase / GTP cyclohydrolase II: PET44_05955.
(2) 2,5-Diamino-6-(5-phospho-D-ribosylamino)pyrimidin-4(3H)-one => 5-Amino-6-(5'-phosphoribosylamino)uracil. 2,5-Diamino-6-(5-phospho-D-ribosylamino)pyrimidin-4(3H)-one + H2O <=> 5-Amino-6-(5'-phosphoribosylamino)uracil + Ammonia (R03459, EC 3.5.4.26). Catalysed by diaminohydroxyphosphoribosylaminopyrimidine deaminase / 5-amino-6-(5-phosphoribosylamino)uracil reductase: ribD (PET44_05970).
(3) 5-Amino-6-(5'-phosphoribosylamino)uracil => 5-Amino-6-(5'-phospho-D-ribitylamino)uracil. 5-Amino-6-(5'-phospho-D-ribitylamino)uracil + NADP+ <=> 5-Amino-6-(5'-phosphoribosylamino)uracil + NADPH + H+ (R03458, EC 1.1.1.193). Catalysed by diaminohydroxyphosphoribosylaminopyrimidine deaminase / 5-amino-6-(5-phosphoribosylamino)uracil reductase: ribD.
(4) 5-Amino-6-(5'-phospho-D-ribitylamino)uracil => 5-Amino-6-(1-D-ribitylamino)uracil. Reaction R07280. No gene is listed for this step.
(5) New starting compound: D-Ribulose 5-phosphate => L-3,4-Dihydroxybutan-2-one 4-phosphate. D-Ribulose 5-phosphate <=> L-3,4-Dihydroxybutan-2-one 4-phosphate + Formate (R07281, EC 4.1.99.12). Catalysed by 3,4-dihydroxy 2-butanone 4-phosphate synthase / GTP cyclohydrolase II: PET44_05955.

The pathway described above: Biosynthesis of cofactors - Streptomyces goshikiensis
KEGG pathway sgk01240
Class: Pathway map
